model_iRV930 (hongzhonglu/AlphaGEM): Pyruvate metabolism
Organism: an organism or community that the file does not name
31 reactions and 36 genes.

1. Acetyl-CoA+H2O+2-Oxoglutarate<=>(R)-2-Hydroxybutane-1,2,4-tricarboxylate+CoA, EC 2.3.3.14
   CoA + (R)-2-Hydroxybutane-1,2,4-tricarboxylate <=> Acetyl-CoA + 2-Oxoglutarate + H2O  (CYTOPLASM)
   Genes: LYS21 or LYS22

2. Acetyladenylate+CoA<=>AMP+Acetyl-CoA, EC 6.2.1.1
   Acetyl adenylate + CoA <=> Acetyl-CoA + AMP  (CYTOPLASM)
   Genes: ACS2 or ACS1

3. Acetyl-CoA+H2O+Glyoxylate=>(S)-Malate+CoA, EC 2.3.3.9
   Acetyl-CoA + Glyoxylate + H2O => CoA + (S)-Malate  (CYTOPLASM)
   Genes: MLS1

4. (S)-Malate+NAD+=>Pyruvate+CO2+NADH+H+, EC 1.1.1.39
   NAD+ + (S)-Malate => NADH + Pyruvate + H+ + CO2  (CYTOPLASM)

5. ATP+Pyruvate+HCO3-<=>ADP+Orthophosphate+Oxaloacetate, EC 6.4.1.1
   ATP + Pyruvate + H+ + HCO3- <=> ADP + Oxaloacetate + Orthophosphate  (CYTOPLASM)
   Genes: PYC2

6. ATP+Oxaloacetate=>ADP+Phosphoenolpyruvate+CO2, EC 4.1.1.49
   Oxaloacetate + ATP => ADP + Phosphoenolpyruvate + CO2  (CYTOPLASM)
   Genes: PCK1

7. ADP+Phosphoenolpyruvate=>ATP+Pyruvate, EC 2.7.1.40
   ADP + Phosphoenolpyruvate => ATP + Pyruvate  (CYTOPLASM)
   Genes: CDC19

8. (S)-Malate+NAD+<=>Oxaloacetate+NADH+H+, EC 1.1.1.299, 1.1.1.37
   NAD+ + (S)-Malate <=> Oxaloacetate + NADH + H+  (CYTOPLASM)
   Genes: MDH1 or MDH1-3 or MDH1-1

9. Oxaloacetate=>Pyruvate+CO2, EC 1.1.1.40
   Oxaloacetate => Pyruvate + CO2  (CYTOPLASM)

10. (S)-Malate<=>Fumarate+H2O, EC 4.2.1.2
   (S)-Malate <=> Fumarate + H2O  (CYTOPLASM)
   Genes: FUM12 or FUM11

11. Acetyl-CoA+3-Methyl-2-oxobutanoicacid+H2O=>alpha-Isopropylmalate+CoA, EC 2.3.3.13
   Acetyl-CoA + 3-Methyl-2-oxobutanoic acid + H2O => CoA + alpha-Isopropylmalate  (CYTOPLASM)
   Genes: LEU42 or LEU4

12. 2Acetyl-CoA=>CoA+Acetoacetyl-CoA, EC 2.3.1.9
   2 Acetyl-CoA => CoA + Acetoacetyl-CoA  (CYTOPLASM)
   Genes: ERG10

13. ATP+Acetyl-CoA+HCO3-=>ADP+Orthophosphate+Malonyl-CoA, EC 6.4.1.2
   Acetyl-CoA + ATP + H+ + HCO3- => ADP + Orthophosphate + Malonyl-CoA  (CYTOPLASM)
   Genes: ACC1

14. Acetyl-CoA+H2O<=>CoA+Acetate, EC 3.1.2.1
   H2O + Acetyl-CoA <=> Acetate + CoA  (mitochondrial)
   Genes: ACH1

15. Acetaldehyde+NAD++H2O=>Acetate+NADH+H+, EC 1.2.1.5
   Acetaldehyde + NAD+ + H2O => NADH + H+ + Acetate  (CYTOPLASM)
   Genes: ALD6 or CAALFM_C103440CA

16. ATP+Acetate=>Diphosphate+Acetyladenylate, EC 6.2.1.1
   ATP + Acetate => Acetyl adenylate + Diphosphate  (CYTOPLASM)
   Genes: ACS1 or ACS2

17. (S)-Lactate+2Ferricytochromec=>Pyruvate+2Ferrocytochromec+2H+, EC 1.1.2.3
   (S)-Lactate [CYTOPLASM] + 2 Ferricytochrome c [mitochondrial] => 2 Ferrocytochrome c [mitochondrial] + Pyruvate [CYTOPLASM]
   Genes: CYB2

18. (S)-Malate+NAD+<=>Oxaloacetate+NADH+H+, EC 1.1.1.37
   (S)-Malate + NAD+ <=> H+ + Oxaloacetate + NADH  (mitochondrial)
   Genes: MDH1-3 or MDH1 or MDH1-1

19. Oxaloacetate=>Pyruvate+CO2, EC 1.1.1.38
   Oxaloacetate => CO2 + Pyruvate  (mitochondrial)
   Genes: MAE1

20. Pyruvate+Thiamindiphosphate=>2-(alpha-Hydroxyethyl)thiaminediphosphate+CO2, EC 1.2.4.1
   Pyruvate + Thiamin diphosphate => CO2 + 2-(alpha-Hydroxyethyl)thiamine diphosphate  (mitochondrial)
   Genes: PDA1 or PDB1

21. 2-(alpha-Hydroxyethyl)thiaminediphosphate+EnzymeN6-(lipoyl)lysine=>[Dihydrolipoyllysine-residueacetyltransferase]S-acetyldihydrolipoyllysine+Thiamindiphosphate, EC 1.2.4.1
   2-(alpha-Hydroxyethyl)thiamine diphosphate + Enzyme N6-(lipoyl)lysine => [Dihydrolipoyllysine-residue acetyltransferase] S-acetyldihydrolipoyllysine + Thiamin diphosphate  (mitochondrial)
   Genes: PDA1 or PDB1

22. Acetyl-CoA+EnzymeN6-(dihydrolipoyl)lysine<=>CoA+[Dihydrolipoyllysine-residueacetyltransferase]S-acetyldihydrolipoyllysine, EC 2.3.1.12
   Enzyme N6-(dihydrolipoyl)lysine + Acetyl-CoA <=> [Dihydrolipoyllysine-residue acetyltransferase] S-acetyldihydrolipoyllysine + CoA  (mitochondrial)
   Genes: LAT1

23. Pyruvate+(R)-2-Hydroxyglutarate<=>(R)-Lactate+2-Oxoglutarate, EC 1.1.99.40
   Pyruvate + (R)-2-Hydroxyglutarate <=> (R)-Lactate + 2-Oxoglutarate  (mitochondrial)
   Genes: AIP2

24. (R)-Lactate+2Ferricytochromec=>Pyruvate+2Ferrocytochromec+2H+, EC 1.1.2.4
   2 Ferricytochrome c + (R)-Lactate => 2 Ferrocytochrome c + Pyruvate  (mitochondrial)
   Genes: AIP2 or DLD1 or CAALFM_C100630WA or DLD2

25. Acetaldehyde+NADP++H2O=>Acetate+NADPH+H+, EC 1.2.1.4, 1.2.1.5
   Acetaldehyde + NADP+ + H2O => NADPH + H+ + Acetate  (CYTOPLASM)
   Genes: ALD6 or CAALFM_C103440CA

26. Quinone+Succinate<=>Hydroquinone+Fumarate, EC 1.3.5.1
   Ubiquinone-6 + Succinate <=> Ubiquinol-6 + Fumarate  (mitochondrial)
   Genes: SDH1 or SDH12 or SDH2

27. EnzymeN6-(dihydrolipoyl)lysine+NAD+<=>EnzymeN6-(lipoyl)lysine+NADH+H+, EC 1.8.1.4
   Enzyme N6-(dihydrolipoyl)lysine + NAD+ <=> H+ + Enzyme N6-(lipoyl)lysine + NADH  (mitochondrial)
   Genes: LPD1

28. (R)-S-Lactoylglutathione<=>Glutathione+Methylglyoxal, EC 4.4.1.5
   (R)-S-Lactoylglutathione <=> Glutathione + Methylglyoxal  (CYTOPLASM)
   Genes: GLO1

29. (R)-Lactate<=>Methylglyoxal+H2O, EC 4.2.1.130
   (R)-Lactate <=> H2O + Methylglyoxal  (CYTOPLASM)
   Genes: GLX3

30. (R)-S-Lactoylglutathione+H2O=>Glutathione+(R)-Lactate, EC 3.1.2.6
   H2O + (R)-S-Lactoylglutathione => Glutathione + (R)-Lactate  (CYTOPLASM)
   Genes: GLO2

31. (S)-Malate+NAD+=>Pyruvate+CO2+NADH+H+, EC 1.1.1.38
   (S)-Malate + NAD+ => CO2 + H+ + Pyruvate + NADH  (mitochondrial)
   Genes: MAE1